Organism: Homo sapiens

## Associated metabolites
PC(20:3(5Z,8Z,11Z)/22:6(4Z,7Z,11E,13Z,15E,19Z)-2OH(10S,17)); PC(20:3(5Z,8Z,11Z)/22:6(4Z,8Z,10Z,13Z,16Z,19Z)-OH(7)); PC(20:3(5Z,8Z,11Z)/22:6(5Z,7Z,10Z,13Z,16Z,19Z)-OH(4)); PC(20:3(5Z,8Z,11Z)/22:6(5Z,8E,10Z,13Z,15E,19Z)-2OH(7S, 17S)); PC(20:3(5Z,8Z,11Z)/5-iso PGF2VI); PC(20:3(5Z,8Z,11Z)/6 keto-PGF1alpha); PC(20:3(5Z,8Z,11Z)/LTE4); PC(20:3(5Z,8Z,11Z)/PGD1); PC(20:3(5Z,8Z,11Z)/PGD2); PC(20:3(5Z,8Z,11Z)/PGE1); PC(20:3(5Z,8Z,11Z)/PGE2); PC(20:3(5Z,8Z,11Z)/PGF1alpha); PC(20:3(5Z,8Z,11Z)/PGF2alpha); PC(20:3(5Z,8Z,11Z)/PGJ2); PC(20:3(5Z,8Z,11Z)/TXB2); PC(20:3(5Z,8Z,14Z)-O(11S,12R)/14:0); PC(20:3(5Z,8Z,14Z)-O(11S,12R)/14:1(9Z)); PC(20:3(5Z,8Z,14Z)-O(11S,12R)/15:0); PC(20:3(5Z,8Z,14Z)-O(11S,12R)/16:0); PC(20:3(5Z,8Z,14Z)-O(11S,12R)/16:1(9Z)); PC(20:3(5Z,8Z,14Z)-O(11S,12R)/17:0); PC(20:3(5Z,8Z,14Z)-O(11S,12R)/18:0); PC(20:3(5Z,8Z,14Z)-O(11S,12R)/18:1(11Z)); PC(20:3(5Z,8Z,14Z)-O(11S,12R)/18:1(9Z)); PC(20:3(5Z,8Z,14Z)-O(11S,12R)/18:2(9Z,12Z)); PC(20:3(5Z,8Z,14Z)-O(11S,12R)/18:3(6Z,9Z,12Z)); PC(20:3(5Z,8Z,14Z)-O(11S,12R)/18:3(9Z,12Z,15Z)); PC(20:3(5Z,8Z,14Z)-O(11S,12R)/18:4(6Z,9Z,12Z,15Z)); PC(20:3(5Z,8Z,14Z)-O(11S,12R)/20:0); PC(20:3(5Z,8Z,14Z)-O(11S,12R)/20:1(11Z)); PC(20:3(5Z,8Z,14Z)-O(11S,12R)/20:2(11Z,14Z)); PC(20:3(5Z,8Z,14Z)-O(11S,12R)/20:3(5Z,8Z,11Z)); PC(20:3(5Z,8Z,14Z)-O(11S,12R)/20:3(8Z,11Z,14Z)); PC(20:3(5Z,8Z,14Z)-O(11S,12R)/20:4(5Z,8Z,11Z,14Z)); PC(20:3(5Z,8Z,14Z)-O(11S,12R)/20:4(8Z,11Z,14Z,17Z)); PC(20:3(5Z,8Z,14Z)-O(11S,12R)/20:5(5Z,8Z,11Z,14Z,17Z)); PC(20:3(5Z,8Z,14Z)-O(11S,12R)/22:0); PC(20:3(5Z,8Z,14Z)-O(11S,12R)/22:1(13Z)); PC(20:3(5Z,8Z,14Z)-O(11S,12R)/22:2(13Z,16Z)); PC(20:3(5Z,8Z,14Z)-O(11S,12R)/22:3(10Z,13Z,16Z)); PC(20:3(5Z,8Z,14Z)-O(11S,12R)/22:4(7Z,10Z,13Z,16Z)); PC(20:3(5Z,8Z,14Z)-O(11S,12R)/22:5(4Z,7Z,10Z,13Z,16Z)); PC(20:3(5Z,8Z,14Z)-O(11S,12R)/22:5(7Z,10Z,13Z,16Z,19Z)); PC(20:3(5Z,8Z,14Z)-O(11S,12R)/22:6(4Z,7Z,10Z,13Z,16Z,19Z)); PC(20:3(5Z,8Z,14Z)-O(11S,12R)/24:0); PC(20:3(5Z,8Z,14Z)-O(11S,12R)/24:1(15Z)); PC(20:3(5Z,8Z,14Z)-O(11S,12R)/2:0); PC(20:3(5Z,8Z,14Z)-O(11S,12R)/DiMe(11,3)); PC(20:3(5Z,8Z,14Z)-O(11S,12R)/DiMe(11,5)); PC(20:3(5Z,8Z,14Z)-O(11S,12R)/DiMe(13,5)); PC(20:3(5Z,8Z,14Z)-O(11S,12R)/DiMe(9,3)); PC(20:3(5Z,8Z,14Z)-O(11S,12R)/DiMe(9,5)); PC(20:3(5Z,8Z,14Z)-O(11S,12R)/P-16:0); PC(20:3(5Z,8Z,14Z)-O(11S,12R)/P-18:0); PC(20:3(5Z,8Z,14Z)-O(11S,12R)/P-18:1(11Z)); PC(20:3(5Z,8Z,14Z)-O(11S,12R)/P-18:1(9Z)); PC(20:3(6,8,11)-OH(5)/14:0); PC(20:3(6,8,11)-OH(5)/14:1(9Z)); PC(20:3(6,8,11)-OH(5)/15:0); PC(20:3(6,8,11)-OH(5)/16:0); PC(20:3(6,8,11)-OH(5)/16:1(9Z)); PC(20:3(6,8,11)-OH(5)/17:0); PC(20:3(6,8,11)-OH(5)/18:0); PC(20:3(6,8,11)-OH(5)/18:1(11Z)); PC(20:3(6,8,11)-OH(5)/18:1(9Z)); PC(20:3(6,8,11)-OH(5)/18:2(9Z,12Z)); PC(20:3(6,8,11)-OH(5)/18:3(6Z,9Z,12Z)); PC(20:3(6,8,11)-OH(5)/18:3(9Z,12Z,15Z)); PC(20:3(6,8,11)-OH(5)/18:4(6Z,9Z,12Z,15Z)); PC(20:3(6,8,11)-OH(5)/20:0); PC(20:3(6,8,11)-OH(5)/20:1(11Z)); PC(20:3(6,8,11)-OH(5)/20:2(11Z,14Z)); PC(20:3(6,8,11)-OH(5)/20:3(5Z,8Z,11Z)); PC(20:3(6,8,11)-OH(5)/20:3(8Z,11Z,14Z)); PC(20:3(6,8,11)-OH(5)/20:4(5Z,8Z,11Z,14Z)); PC(20:3(6,8,11)-OH(5)/20:4(8Z,11Z,14Z,17Z)); PC(20:3(6,8,11)-OH(5)/20:5(5Z,8Z,11Z,14Z,17Z)); PC(20:3(6,8,11)-OH(5)/22:0); PC(20:3(6,8,11)-OH(5)/22:1(13Z)); PC(20:3(6,8,11)-OH(5)/22:2(13Z,16Z)); PC(20:3(6,8,11)-OH(5)/22:3(10Z,13Z,16Z)); PC(20:3(6,8,11)-OH(5)/22:4(7Z,10Z,13Z,16Z)); PC(20:3(6,8,11)-OH(5)/22:5(4Z,7Z,10Z,13Z,16Z)); PC(20:3(6,8,11)-OH(5)/22:5(7Z,10Z,13Z,16Z,19Z)); PC(20:3(6,8,11)-OH(5)/22:6(4Z,7Z,10Z,13Z,16Z,19Z)); PC(20:3(6,8,11)-OH(5)/24:0); PC(20:3(6,8,11)-OH(5)/24:1(15Z)); PC(20:3(6,8,11)-OH(5)/2:0); PC(20:3(6,8,11)-OH(5)/DiMe(11,3)); PC(20:3(6,8,11)-OH(5)/DiMe(11,5)); PC(20:3(6,8,11)-OH(5)/DiMe(13,5)); PC(20:3(6,8,11)-OH(5)/DiMe(9,3)); PC(20:3(6,8,11)-OH(5)/DiMe(9,5)); PC(20:3(6,8,11)-OH(5)/P-16:0); PC(20:3(6,8,11)-OH(5)/P-18:0); PC(20:3(6,8,11)-OH(5)/P-18:1(11Z)); PC(20:3(6,8,11)-OH(5)/P-18:1(9Z)); PC(20:3(8Z,11Z,14Z)-2OH(5,6)/14:0); PC(20:3(8Z,11Z,14Z)-2OH(5,6)/14:1(9Z)); PC(20:3(8Z,11Z,14Z)-2OH(5,6)/15:0); PC(20:3(8Z,11Z,14Z)-2OH(5,6)/16:0); PC(20:3(8Z,11Z,14Z)-2OH(5,6)/16:1(9Z)); PC(20:3(8Z,11Z,14Z)-2OH(5,6)/17:0); PC(20:3(8Z,11Z,14Z)-2OH(5,6)/18:0); PC(20:3(8Z,11Z,14Z)-2OH(5,6)/18:1(11Z)); PC(20:3(8Z,11Z,14Z)-2OH(5,6)/18:1(9Z)); PC(20:3(8Z,11Z,14Z)-2OH(5,6)/18:2(9Z,12Z)); PC(20:3(8Z,11Z,14Z)-2OH(5,6)/18:3(6Z,9Z,12Z)); PC(20:3(8Z,11Z,14Z)-2OH(5,6)/18:3(9Z,12Z,15Z)); PC(20:3(8Z,11Z,14Z)-2OH(5,6)/18:4(6Z,9Z,12Z,15Z)); PC(20:3(8Z,11Z,14Z)-2OH(5,6)/20:0); PC(20:3(8Z,11Z,14Z)-2OH(5,6)/20:1(11Z)); PC(20:3(8Z,11Z,14Z)-2OH(5,6)/20:2(11Z,14Z)); PC(20:3(8Z,11Z,14Z)-2OH(5,6)/20:3(5Z,8Z,11Z)); PC(20:3(8Z,11Z,14Z)-2OH(5,6)/20:3(8Z,11Z,14Z)); PC(20:3(8Z,11Z,14Z)-2OH(5,6)/20:4(5Z,8Z,11Z,14Z)); PC(20:3(8Z,11Z,14Z)-2OH(5,6)/20:4(8Z,11Z,14Z,17Z)); PC(20:3(8Z,11Z,14Z)-2OH(5,6)/20:5(5Z,8Z,11Z,14Z,17Z)); PC(20:3(8Z,11Z,14Z)-2OH(5,6)/22:0); PC(20:3(8Z,11Z,14Z)-2OH(5,6)/22:1(13Z)); PC(20:3(8Z,11Z,14Z)-2OH(5,6)/22:2(13Z,16Z)); PC(20:3(8Z,11Z,14Z)-2OH(5,6)/22:3(10Z,13Z,16Z)); PC(20:3(8Z,11Z,14Z)-2OH(5,6)/22:4(7Z,10Z,13Z,16Z)); PC(20:3(8Z,11Z,14Z)-2OH(5,6)/22:5(4Z,7Z,10Z,13Z,16Z)); PC(20:3(8Z,11Z,14Z)-2OH(5,6)/22:5(7Z,10Z,13Z,16Z,19Z)); PC(20:3(8Z,11Z,14Z)-2OH(5,6)/22:6(4Z,7Z,10Z,13Z,16Z,19Z)); PC(20:3(8Z,11Z,14Z)-2OH(5,6)/24:0); PC(20:3(8Z,11Z,14Z)-2OH(5,6)/24:1(15Z)); PC(20:3(8Z,11Z,14Z)-2OH(5,6)/2:0); PC(20:3(8Z,11Z,14Z)-2OH(5,6)/DiMe(11,3)); PC(20:3(8Z,11Z,14Z)-2OH(5,6)/DiMe(11,5)); PC(20:3(8Z,11Z,14Z)-2OH(5,6)/DiMe(13,5)); PC(20:3(8Z,11Z,14Z)-2OH(5,6)/DiMe(9,3)); PC(20:3(8Z,11Z,14Z)-2OH(5,6)/DiMe(9,5)); PC(20:3(8Z,11Z,14Z)-2OH(5,6)/P-16:0); PC(20:3(8Z,11Z,14Z)-2OH(5,6)/P-18:0); PC(20:3(8Z,11Z,14Z)-2OH(5,6)/P-18:1(11Z)); PC(20:3(8Z,11Z,14Z)-2OH(5,6)/P-18:1(9Z)); PC(20:3(8Z,11Z,14Z)-O(5,6)/14:0); PC(20:3(8Z,11Z,14Z)-O(5,6)/14:1(9Z)); PC(20:3(8Z,11Z,14Z)-O(5,6)/15:0); PC(20:3(8Z,11Z,14Z)-O(5,6)/16:0); PC(20:3(8Z,11Z,14Z)-O(5,6)/16:1(9Z)); PC(20:3(8Z,11Z,14Z)-O(5,6)/17:0); PC(20:3(8Z,11Z,14Z)-O(5,6)/18:0); PC(20:3(8Z,11Z,14Z)-O(5,6)/18:1(11Z)); PC(20:3(8Z,11Z,14Z)-O(5,6)/18:1(9Z)); PC(20:3(8Z,11Z,14Z)-O(5,6)/18:2(9Z,12Z)); PC(20:3(8Z,11Z,14Z)-O(5,6)/18:3(6Z,9Z,12Z)); PC(20:3(8Z,11Z,14Z)-O(5,6)/18:3(9Z,12Z,15Z)); PC(20:3(8Z,11Z,14Z)-O(5,6)/18:4(6Z,9Z,12Z,15Z)); PC(20:3(8Z,11Z,14Z)-O(5,6)/20:0); PC(20:3(8Z,11Z,14Z)-O(5,6)/20:1(11Z)); PC(20:3(8Z,11Z,14Z)-O(5,6)/20:2(11Z,14Z)); PC(20:3(8Z,11Z,14Z)-O(5,6)/20:3(5Z,8Z,11Z)); PC(20:3(8Z,11Z,14Z)-O(5,6)/20:3(8Z,11Z,14Z)); PC(20:3(8Z,11Z,14Z)-O(5,6)/20:4(5Z,8Z,11Z,14Z)); PC(20:3(8Z,11Z,14Z)-O(5,6)/20:4(8Z,11Z,14Z,17Z)); PC(20:3(8Z,11Z,14Z)-O(5,6)/20:5(5Z,8Z,11Z,14Z,17Z)); PC(20:3(8Z,11Z,14Z)-O(5,6)/22:0); PC(20:3(8Z,11Z,14Z)-O(5,6)/22:1(13Z)); PC(20:3(8Z,11Z,14Z)-O(5,6)/22:2(13Z,16Z)); PC(20:3(8Z,11Z,14Z)-O(5,6)/22:3(10Z,13Z,16Z)); PC(20:3(8Z,11Z,14Z)-O(5,6)/22:4(7Z,10Z,13Z,16Z)); PC(20:3(8Z,11Z,14Z)-O(5,6)/22:5(4Z,7Z,10Z,13Z,16Z)); PC(20:3(8Z,11Z,14Z)-O(5,6)/22:5(7Z,10Z,13Z,16Z,19Z)); PC(20:3(8Z,11Z,14Z)-O(5,6)/22:6(4Z,7Z,10Z,13Z,16Z,19Z)); PC(20:3(8Z,11Z,14Z)-O(5,6)/24:0); PC(20:3(8Z,11Z,14Z)-O(5,6)/24:1(15Z)); PC(20:3(8Z,11Z,14Z)-O(5,6)/2:0); PC(20:3(8Z,11Z,14Z)-O(5,6)/DiMe(11,3)); PC(20:3(8Z,11Z,14Z)-O(5,6)/DiMe(11,5)); PC(20:3(8Z,11Z,14Z)-O(5,6)/DiMe(13,5)); PC(20:3(8Z,11Z,14Z)-O(5,6)/DiMe(9,3)); PC(20:3(8Z,11Z,14Z)-O(5,6)/DiMe(9,5)); PC(20:3(8Z,11Z,14Z)-O(5,6)/P-16:0); PC(20:3(8Z,11Z,14Z)-O(5,6)/P-18:0); PC(20:3(8Z,11Z,14Z)-O(5,6)/P-18:1(11Z)); PC(20:3(8Z,11Z,14Z)-O(5,6)/P-18:1(9Z)); PC(20:3(8Z,11Z,14Z)/18:1(12Z)-2OH(9,10)); PC(20:3(8Z,11Z,14Z)/18:1(12Z)-O(9S,10R)); PC(20:3(8Z,11Z,14Z)/18:1(9Z)-O(12,13)); PC(20:3(8Z,11Z,14Z)/18:2(10E,12Z)+=O(9)); PC(20:3(8Z,11Z,14Z)/18:2(9Z,11E)+=O(13)); PC(20:3(8Z,11Z,14Z)/18:3(10,12,15)-OH(9)); PC(20:3(8Z,11Z,14Z)/18:3(9,11,15)-OH(13)); PC(20:3(8Z,11Z,14Z)/20:3(5Z,11Z,14Z)-O(8,9)); PC(20:3(8Z,11Z,14Z)/20:3(5Z,8Z,11Z)-O(14R,15S)); PC(20:3(8Z,11Z,14Z)/20:3(5Z,8Z,14Z)-O(11S,12R)); PC(20:3(8Z,11Z,14Z)/20:3(6,8,11)-OH(5)); PC(20:3(8Z,11Z,14Z)/20:3(8Z,11Z,14Z)-2OH(5,6)); PC(20:3(8Z,11Z,14Z)/20:3(8Z,11Z,14Z)-O(5,6)); PC(20:3(8Z,11Z,14Z)/20:4(5E,8Z,12Z,14Z)-OH(11R)); PC(20:3(8Z,11Z,14Z)/20:4(5Z,7E,11Z,14Z)-OH(9)); PC(20:3(8Z,11Z,14Z)/20:4(5Z,8Z,10E,14Z)-OH(12S)); PC(20:3(8Z,11Z,14Z)/20:4(5Z,8Z,11Z,13E)+=O(15)); PC(20:3(8Z,11Z,14Z)/20:4(5Z,8Z,11Z,13E)-OH(15S)); PC(20:3(8Z,11Z,14Z)/20:4(5Z,8Z,11Z,14Z)-OH(16R)); PC(20:3(8Z,11Z,14Z)/20:4(5Z,8Z,11Z,14Z)-OH(17)); PC(20:3(8Z,11Z,14Z)/20:4(5Z,8Z,11Z,14Z)-OH(18R)); PC(20:3(8Z,11Z,14Z)/20:4(5Z,8Z,11Z,14Z)-OH(19S)); PC(20:3(8Z,11Z,14Z)/20:4(5Z,8Z,11Z,14Z)-OH(20)); PC(20:3(8Z,11Z,14Z)/20:4(6E,8Z,11Z,13E)-2OH(5S,15S)); PC(20:3(8Z,11Z,14Z)/20:4(6E,8Z,11Z,14Z)+=O(5)); PC(20:3(8Z,11Z,14Z)/20:4(6E,8Z,11Z,14Z)-OH(5S)); PC(20:3(8Z,11Z,14Z)/20:4(6Z,8E,10E,14Z)-2OH(5S,12R)); PC(20:3(8Z,11Z,14Z)/20:4(7E,9E,11Z,13E)-3OH(5S,6R,15S)); PC(20:3(8Z,11Z,14Z)/20:4(8Z,11Z,14Z,17Z)-2OH(5S,6R)); PC(20:3(8Z,11Z,14Z)/20:5(5Z,8Z,10E,14Z,17Z)-OH(12)); PC(20:3(8Z,11Z,14Z)/20:5(5Z,8Z,11Z,14Z,16E)-OH(18)); PC(20:3(8Z,11Z,14Z)/20:5(5Z,8Z,11Z,14Z,16E)-OH(18R)); PC(20:3(8Z,11Z,14Z)/20:5(6E,8Z,11Z,14Z,17Z)-OH(5)); PC(20:3(8Z,11Z,14Z)/20:5(7Z,9Z,11E,13E,17Z)-3OH(5,6,15)); PC(20:3(8Z,11Z,14Z)/22:5(4Z,7Z,10Z,13Z,19Z)-O(16,17)); PC(20:3(8Z,11Z,14Z)/22:6(4Z,7Z,10Z,12E,16Z,19Z)-OH(14)); PC(20:3(8Z,11Z,14Z)/22:6(4Z,7Z,10Z,13E,15E,19Z)-OH(17)); PC(20:3(8Z,11Z,14Z)/22:6(4Z,7Z,11E,13Z,15E,19Z)-2OH(10S,17)); PC(20:3(8Z,11Z,14Z)/22:6(4Z,8Z,10Z,13Z,16Z,19Z)-OH(7)); PC(20:3(8Z,11Z,14Z)/22:6(5Z,7Z,10Z,13Z,16Z,19Z)-OH(4)); PC(20:3(8Z,11Z,14Z)/22:6(5Z,8E,10Z,13Z,15E,19Z)-2OH(7S, 17S)); PC(20:3(8Z,11Z,14Z)/5-iso PGF2VI); PC(20:3(8Z,11Z,14Z)/6 keto-PGF1alpha); PC(20:3(8Z,11Z,14Z)/LTE4); PC(20:3(8Z,11Z,14Z)/PGD1); PC(20:3(8Z,11Z,14Z)/PGD2); PC(20:3(8Z,11Z,14Z)/PGE1); PC(20:3(8Z,11Z,14Z)/PGE2); PC(20:3(8Z,11Z,14Z)/PGF1alpha); PC(20:3(8Z,11Z,14Z)/PGF2alpha); PC(20:3(8Z,11Z,14Z)/PGJ2); PC(20:3(8Z,11Z,14Z)/TXB2); PC(20:4(5E,8Z,12Z,14Z)-OH(11R)/14:0); PC(20:4(5E,8Z,12Z,14Z)-OH(11R)/14:1(9Z)); PC(20:4(5E,8Z,12Z,14Z)-OH(11R)/15:0); PC(20:4(5E,8Z,12Z,14Z)-OH(11R)/16:0); PC(20:4(5E,8Z,12Z,14Z)-OH(11R)/16:1(9Z)); PC(20:4(5E,8Z,12Z,14Z)-OH(11R)/17:0); PC(20:4(5E,8Z,12Z,14Z)-OH(11R)/18:0); PC(20:4(5E,8Z,12Z,14Z)-OH(11R)/18:1(11Z)); PC(20:4(5E,8Z,12Z,14Z)-OH(11R)/18:1(9Z)); PC(20:4(5E,8Z,12Z,14Z)-OH(11R)/18:2(9Z,12Z)); PC(20:4(5E,8Z,12Z,14Z)-OH(11R)/18:3(6Z,9Z,12Z)); PC(20:4(5E,8Z,12Z,14Z)-OH(11R)/18:3(9Z,12Z,15Z)); PC(20:4(5E,8Z,12Z,14Z)-OH(11R)/18:4(6Z,9Z,12Z,15Z)); PC(20:4(5E,8Z,12Z,14Z)-OH(11R)/20:0); PC(20:4(5E,8Z,12Z,14Z)-OH(11R)/20:1(11Z)); PC(20:4(5E,8Z,12Z,14Z)-OH(11R)/20:2(11Z,14Z)); PC(20:4(5E,8Z,12Z,14Z)-OH(11R)/20:3(5Z,8Z,11Z)); PC(20:4(5E,8Z,12Z,14Z)-OH(11R)/20:3(8Z,11Z,14Z)); PC(20:4(5E,8Z,12Z,14Z)-OH(11R)/20:4(5Z,8Z,11Z,14Z)); PC(20:4(5E,8Z,12Z,14Z)-OH(11R)/20:4(8Z,11Z,14Z,17Z)); PC(20:4(5E,8Z,12Z,14Z)-OH(11R)/20:5(5Z,8Z,11Z,14Z,17Z)); PC(20:4(5E,8Z,12Z,14Z)-OH(11R)/22:0); PC(20:4(5E,8Z,12Z,14Z)-OH(11R)/22:1(13Z)); PC(20:4(5E,8Z,12Z,14Z)-OH(11R)/22:2(13Z,16Z)); PC(20:4(5E,8Z,12Z,14Z)-OH(11R)/22:3(10Z,13Z,16Z)); PC(20:4(5E,8Z,12Z,14Z)-OH(11R)/22:4(7Z,10Z,13Z,16Z)); PC(20:4(5E,8Z,12Z,14Z)-OH(11R)/22:5(4Z,7Z,10Z,13Z,16Z)); PC(20:4(5E,8Z,12Z,14Z)-OH(11R)/22:5(7Z,10Z,13Z,16Z,19Z)); PC(20:4(5E,8Z,12Z,14Z)-OH(11R)/22:6(4Z,7Z,10Z,13Z,16Z,19Z)); PC(20:4(5E,8Z,12Z,14Z)-OH(11R)/24:0); PC(20:4(5E,8Z,12Z,14Z)-OH(11R)/24:1(15Z)); PC(20:4(5E,8Z,12Z,14Z)-OH(11R)/2:0); PC(20:4(5E,8Z,12Z,14Z)-OH(11R)/DiMe(11,3)); PC(20:4(5E,8Z,12Z,14Z)-OH(11R)/DiMe(11,5)); PC(20:4(5E,8Z,12Z,14Z)-OH(11R)/DiMe(13,5)); PC(20:4(5E,8Z,12Z,14Z)-OH(11R)/DiMe(9,3)); PC(20:4(5E,8Z,12Z,14Z)-OH(11R)/DiMe(9,5)); PC(20:4(5E,8Z,12Z,14Z)-OH(11R)/P-16:0); PC(20:4(5E,8Z,12Z,14Z)-OH(11R)/P-18:0); PC(20:4(5E,8Z,12Z,14Z)-OH(11R)/P-18:1(11Z)); PC(20:4(5E,8Z,12Z,14Z)-OH(11R)/P-18:1(9Z)); PC(20:4(5Z,7E,11Z,14Z)-OH(9)/14:0); PC(20:4(5Z,7E,11Z,14Z)-OH(9)/14:1(9Z)); PC(20:4(5Z,7E,11Z,14Z)-OH(9)/15:0); PC(20:4(5Z,7E,11Z,14Z)-OH(9)/16:0); PC(20:4(5Z,7E,11Z,14Z)-OH(9)/16:1(9Z)); PC(20:4(5Z,7E,11Z,14Z)-OH(9)/17:0); PC(20:4(5Z,7E,11Z,14Z)-OH(9)/18:0); PC(20:4(5Z,7E,11Z,14Z)-OH(9)/18:1(11Z)); PC(20:4(5Z,7E,11Z,14Z)-OH(9)/18:1(9Z)); PC(20:4(5Z,7E,11Z,14Z)-OH(9)/18:2(9Z,12Z)); PC(20:4(5Z,7E,11Z,14Z)-OH(9)/18:3(6Z,9Z,12Z)); PC(20:4(5Z,7E,11Z,14Z)-OH(9)/18:3(9Z,12Z,15Z)); PC(20:4(5Z,7E,11Z,14Z)-OH(9)/18:4(6Z,9Z,12Z,15Z)); PC(20:4(5Z,7E,11Z,14Z)-OH(9)/20:0); PC(20:4(5Z,7E,11Z,14Z)-OH(9)/20:1(11Z)); PC(20:4(5Z,7E,11Z,14Z)-OH(9)/20:2(11Z,14Z)); PC(20:4(5Z,7E,11Z,14Z)-OH(9)/20:3(5Z,8Z,11Z)); PC(20:4(5Z,7E,11Z,14Z)-OH(9)/20:3(8Z,11Z,14Z)); PC(20:4(5Z,7E,11Z,14Z)-OH(9)/20:4(5Z,8Z,11Z,14Z)); PC(20:4(5Z,7E,11Z,14Z)-OH(9)/20:4(8Z,11Z,14Z,17Z)); PC(20:4(5Z,7E,11Z,14Z)-OH(9)/20:5(5Z,8Z,11Z,14Z,17Z)); PC(20:4(5Z,7E,11Z,14Z)-OH(9)/22:0); PC(20:4(5Z,7E,11Z,14Z)-OH(9)/22:1(13Z)); PC(20:4(5Z,7E,11Z,14Z)-OH(9)/22:2(13Z,16Z)); PC(20:4(5Z,7E,11Z,14Z)-OH(9)/22:3(10Z,13Z,16Z)); PC(20:4(5Z,7E,11Z,14Z)-OH(9)/22:4(7Z,10Z,13Z,16Z)); PC(20:4(5Z,7E,11Z,14Z)-OH(9)/22:5(4Z,7Z,10Z,13Z,16Z)); PC(20:4(5Z,7E,11Z,14Z)-OH(9)/22:5(7Z,10Z,13Z,16Z,19Z)); PC(20:4(5Z,7E,11Z,14Z)-OH(9)/22:6(4Z,7Z,10Z,13Z,16Z,19Z)); PC(20:4(5Z,7E,11Z,14Z)-OH(9)/24:0); PC(20:4(5Z,7E,11Z,14Z)-OH(9)/24:1(15Z)); PC(20:4(5Z,7E,11Z,14Z)-OH(9)/2:0); PC(20:4(5Z,7E,11Z,14Z)-OH(9)/DiMe(11,3)); PC(20:4(5Z,7E,11Z,14Z)-OH(9)/DiMe(11,5)); PC(20:4(5Z,7E,11Z,14Z)-OH(9)/DiMe(13,5)); PC(20:4(5Z,7E,11Z,14Z)-OH(9)/DiMe(9,3)); PC(20:4(5Z,7E,11Z,14Z)-OH(9)/DiMe(9,5)); PC(20:4(5Z,7E,11Z,14Z)-OH(9)/P-16:0); PC(20:4(5Z,7E,11Z,14Z)-OH(9)/P-18:0); PC(20:4(5Z,7E,11Z,14Z)-OH(9)/P-18:1(11Z)); PC(20:4(5Z,7E,11Z,14Z)-OH(9)/P-18:1(9Z)); PC(20:4(5Z,8Z,10E,14Z)-OH(12S)/14:0); PC(20:4(5Z,8Z,10E,14Z)-OH(12S)/14:1(9Z)); PC(20:4(5Z,8Z,10E,14Z)-OH(12S)/15:0); PC(20:4(5Z,8Z,10E,14Z)-OH(12S)/16:0); PC(20:4(5Z,8Z,10E,14Z)-OH(12S)/16:1(9Z)); PC(20:4(5Z,8Z,10E,14Z)-OH(12S)/17:0); PC(20:4(5Z,8Z,10E,14Z)-OH(12S)/18:0); PC(20:4(5Z,8Z,10E,14Z)-OH(12S)/18:1(11Z)); PC(20:4(5Z,8Z,10E,14Z)-OH(12S)/18:1(9Z)); PC(20:4(5Z,8Z,10E,14Z)-OH(12S)/18:2(9Z,12Z)); PC(20:4(5Z,8Z,10E,14Z)-OH(12S)/18:3(6Z,9Z,12Z)); PC(20:4(5Z,8Z,10E,14Z)-OH(12S)/18:3(9Z,12Z,15Z)); PC(20:4(5Z,8Z,10E,14Z)-OH(12S)/18:4(6Z,9Z,12Z,15Z)); PC(20:4(5Z,8Z,10E,14Z)-OH(12S)/20:0); PC(20:4(5Z,8Z,10E,14Z)-OH(12S)/20:1(11Z)); PC(20:4(5Z,8Z,10E,14Z)-OH(12S)/20:2(11Z,14Z)); PC(20:4(5Z,8Z,10E,14Z)-OH(12S)/20:3(5Z,8Z,11Z)); PC(20:4(5Z,8Z,10E,14Z)-OH(12S)/20:3(8Z,11Z,14Z)); PC(20:4(5Z,8Z,10E,14Z)-OH(12S)/20:4(5Z,8Z,11Z,14Z)); PC(20:4(5Z,8Z,10E,14Z)-OH(12S)/20:4(8Z,11Z,14Z,17Z)); PC(20:4(5Z,8Z,10E,14Z)-OH(12S)/20:5(5Z,8Z,11Z,14Z,17Z)); PC(20:4(5Z,8Z,10E,14Z)-OH(12S)/22:0); PC(20:4(5Z,8Z,10E,14Z)-OH(12S)/22:1(13Z)); PC(20:4(5Z,8Z,10E,14Z)-OH(12S)/22:2(13Z,16Z)); PC(20:4(5Z,8Z,10E,14Z)-OH(12S)/22:3(10Z,13Z,16Z)); PC(20:4(5Z,8Z,10E,14Z)-OH(12S)/22:4(7Z,10Z,13Z,16Z)); PC(20:4(5Z,8Z,10E,14Z)-OH(12S)/22:5(4Z,7Z,10Z,13Z,16Z)); PC(20:4(5Z,8Z,10E,14Z)-OH(12S)/22:5(7Z,10Z,13Z,16Z,19Z)); PC(20:4(5Z,8Z,10E,14Z)-OH(12S)/22:6(4Z,7Z,10Z,13Z,16Z,19Z)); PC(20:4(5Z,8Z,10E,14Z)-OH(12S)/24:0); PC(20:4(5Z,8Z,10E,14Z)-OH(12S)/24:1(15Z)); PC(20:4(5Z,8Z,10E,14Z)-OH(12S)/2:0); PC(20:4(5Z,8Z,10E,14Z)-OH(12S)/DiMe(11,3)); PC(20:4(5Z,8Z,10E,14Z)-OH(12S)/DiMe(11,5)); PC(20:4(5Z,8Z,10E,14Z)-OH(12S)/DiMe(13,5)); PC(20:4(5Z,8Z,10E,14Z)-OH(12S)/DiMe(9,3)); PC(20:4(5Z,8Z,10E,14Z)-OH(12S)/DiMe(9,5)); PC(20:4(5Z,8Z,10E,14Z)-OH(12S)/P-16:0); PC(20:4(5Z,8Z,10E,14Z)-OH(12S)/P-18:0); PC(20:4(5Z,8Z,10E,14Z)-OH(12S)/P-18:1(11Z)); PC(20:4(5Z,8Z,10E,14Z)-OH(12S)/P-18:1(9Z)); PC(20:4(5Z,8Z,11Z,13E)+=O(15)/14:0); PC(20:4(5Z,8Z,11Z,13E)+=O(15)/14:1(9Z)); PC(20:4(5Z,8Z,11Z,13E)+=O(15)/15:0); PC(20:4(5Z,8Z,11Z,13E)+=O(15)/16:0); PC(20:4(5Z,8Z,11Z,13E)+=O(15)/16:1(9Z)); PC(20:4(5Z,8Z,11Z,13E)+=O(15)/17:0); PC(20:4(5Z,8Z,11Z,13E)+=O(15)/18:0); PC(20:4(5Z,8Z,11Z,13E)+=O(15)/18:1(11Z)); PC(20:4(5Z,8Z,11Z,13E)+=O(15)/18:1(9Z)); PC(20:4(5Z,8Z,11Z,13E)+=O(15)/18:2(9Z,12Z)); PC(20:4(5Z,8Z,11Z,13E)+=O(15)/18:3(6Z,9Z,12Z)); PC(20:4(5Z,8Z,11Z,13E)+=O(15)/18:3(9Z,12Z,15Z)); PC(20:4(5Z,8Z,11Z,13E)+=O(15)/18:4(6Z,9Z,12Z,15Z)); PC(20:4(5Z,8Z,11Z,13E)+=O(15)/20:0); PC(20:4(5Z,8Z,11Z,13E)+=O(15)/20:1(11Z)); PC(20:4(5Z,8Z,11Z,13E)+=O(15)/20:2(11Z,14Z)); PC(20:4(5Z,8Z,11Z,13E)+=O(15)/20:3(5Z,8Z,11Z)); PC(20:4(5Z,8Z,11Z,13E)+=O(15)/20:3(8Z,11Z,14Z)); PC(20:4(5Z,8Z,11Z,13E)+=O(15)/20:4(5Z,8Z,11Z,14Z)); PC(20:4(5Z,8Z,11Z,13E)+=O(15)/20:4(8Z,11Z,14Z,17Z)); PC(20:4(5Z,8Z,11Z,13E)+=O(15)/20:5(5Z,8Z,11Z,14Z,17Z)); PC(20:4(5Z,8Z,11Z,13E)+=O(15)/22:0); PC(20:4(5Z,8Z,11Z,13E)+=O(15)/22:1(13Z)); PC(20:4(5Z,8Z,11Z,13E)+=O(15)/22:2(13Z,16Z)); PC(20:4(5Z,8Z,11Z,13E)+=O(15)/22:4(7Z,10Z,13Z,16Z)); PC(20:4(5Z,8Z,11Z,13E)+=O(15)/22:5(4Z,7Z,10Z,13Z,16Z)); PC(20:4(5Z,8Z,11Z,13E)+=O(15)/22:5(7Z,10Z,13Z,16Z,19Z)); PC(20:4(5Z,8Z,11Z,13E)+=O(15)/22:6(4Z,7Z,10Z,13Z,16Z,19Z)); PC(20:4(5Z,8Z,11Z,13E)+=O(15)/24:0); PC(20:4(5Z,8Z,11Z,13E)+=O(15)/24:1(15Z)); PC(20:4(5Z,8Z,11Z,13E)+=O(15)/2:0); PC(20:4(5Z,8Z,11Z,13E)+=O(15)/DiMe(11,3)); PC(20:4(5Z,8Z,11Z,13E)+=O(15)/DiMe(11,5)); PC(20:4(5Z,8Z,11Z,13E)+=O(15)/DiMe(13,5)); PC(20:4(5Z,8Z,11Z,13E)+=O(15)/DiMe(9,3)); PC(20:4(5Z,8Z,11Z,13E)+=O(15)/DiMe(9,5)); PC(20:4(5Z,8Z,11Z,13E)+=O(15)/P-16:0); PC(20:4(5Z,8Z,11Z,13E)+=O(15)/P-18:0); PC(20:4(5Z,8Z,11Z,13E)+=O(15)/P-18:1(11Z)); PC(20:4(5Z,8Z,11Z,13E)+=O(15)/P-18:1(9Z)); PC(20:4(5Z,8Z,11Z,13E)-OH(15S)/14:0); PC(20:4(5Z,8Z,11Z,13E)-OH(15S)/14:1(9Z)); PC(20:4(5Z,8Z,11Z,13E)-OH(15S)/15:0); PC(20:4(5Z,8Z,11Z,13E)-OH(15S)/16:0); PC(20:4(5Z,8Z,11Z,13E)-OH(15S)/16:1(9Z)); PC(20:4(5Z,8Z,11Z,13E)-OH(15S)/17:0); PC(20:4(5Z,8Z,11Z,13E)-OH(15S)/18:0); PC(20:4(5Z,8Z,11Z,13E)-OH(15S)/18:1(11Z)); PC(20:4(5Z,8Z,11Z,13E)-OH(15S)/18:1(9Z)); PC(20:4(5Z,8Z,11Z,13E)-OH(15S)/18:2(9Z,12Z)); PC(20:4(5Z,8Z,11Z,13E)-OH(15S)/18:3(6Z,9Z,12Z)); PC(20:4(5Z,8Z,11Z,13E)-OH(15S)/18:3(9Z,12Z,15Z)); PC(20:4(5Z,8Z,11Z,13E)-OH(15S)/18:4(6Z,9Z,12Z,15Z)); PC(20:4(5Z,8Z,11Z,13E)-OH(15S)/20:0); PC(20:4(5Z,8Z,11Z,13E)-OH(15S)/20:1(11Z)); PC(20:4(5Z,8Z,11Z,13E)-OH(15S)/20:2(11Z,14Z)); PC(20:4(5Z,8Z,11Z,13E)-OH(15S)/20:3(5Z,8Z,11Z)); PC(20:4(5Z,8Z,11Z,13E)-OH(15S)/20:3(8Z,11Z,14Z)); PC(20:4(5Z,8Z,11Z,13E)-OH(15S)/20:4(5Z,8Z,11Z,14Z)); PC(20:4(5Z,8Z,11Z,13E)-OH(15S)/20:4(8Z,11Z,14Z,17Z)); PC(20:4(5Z,8Z,11Z,13E)-OH(15S)/20:5(5Z,8Z,11Z,14Z,17Z)); PC(20:4(5Z,8Z,11Z,13E)-OH(15S)/22:0); PC(20:4(5Z,8Z,11Z,13E)-OH(15S)/22:1(13Z)); PC(20:4(5Z,8Z,11Z,13E)-OH(15S)/22:2(13Z,16Z)); PC(20:4(5Z,8Z,11Z,13E)-OH(15S)/22:3(10Z,13Z,16Z)); PC(20:4(5Z,8Z,11Z,13E)-OH(15S)/22:4(7Z,10Z,13Z,16Z)); PC(20:4(5Z,8Z,11Z,13E)-OH(15S)/22:5(4Z,7Z,10Z,13Z,16Z)); PC(20:4(5Z,8Z,11Z,13E)-OH(15S)/22:5(7Z,10Z,13Z,16Z,19Z)); PC(20:4(5Z,8Z,11Z,13E)-OH(15S)/22:6(4Z,7Z,10Z,13Z,16Z,19Z)); PC(20:4(5Z,8Z,11Z,13E)-OH(15S)/24:0); PC(20:4(5Z,8Z,11Z,13E)-OH(15S)/24:1(15Z)); PC(20:4(5Z,8Z,11Z,13E)-OH(15S)/2:0); PC(20:4(5Z,8Z,11Z,13E)-OH(15S)/DiMe(11,3)); PC(20:4(5Z,8Z,11Z,13E)-OH(15S)/DiMe(11,5)); PC(20:4(5Z,8Z,11Z,13E)-OH(15S)/DiMe(13,5)); PC(20:4(5Z,8Z,11Z,13E)-OH(15S)/DiMe(9,3)); PC(20:4(5Z,8Z,11Z,13E)-OH(15S)/DiMe(9,5)); PC(20:4(5Z,8Z,11Z,13E)-OH(15S)/P-16:0); PC(20:4(5Z,8Z,11Z,13E)-OH(15S)/P-18:0); PC(20:4(5Z,8Z,11Z,13E)-OH(15S)/P-18:1(11Z)); PC(20:4(5Z,8Z,11Z,13E)-OH(15S)/P-18:1(9Z)); PC(20:4(5Z,8Z,11Z,14Z)-OH(16R)/14:0); PC(20:4(5Z,8Z,11Z,14Z)-OH(16R)/14:1(9Z)); PC(20:4(5Z,8Z,11Z,14Z)-OH(16R)/15:0); PC(20:4(5Z,8Z,11Z,14Z)-OH(16R)/16:0); PC(20:4(5Z,8Z,11Z,14Z)-OH(16R)/16:1(9Z)); PC(20:4(5Z,8Z,11Z,14Z)-OH(16R)/17:0); PC(20:4(5Z,8Z,11Z,14Z)-OH(16R)/18:0); PC(20:4(5Z,8Z,11Z,14Z)-OH(16R)/18:1(11Z)); PC(20:4(5Z,8Z,11Z,14Z)-OH(16R)/18:1(9Z)); PC(20:4(5Z,8Z,11Z,14Z)-OH(16R)/18:2(9Z,12Z)); PC(20:4(5Z,8Z,11Z,14Z)-OH(16R)/18:3(6Z,9Z,12Z)); PC(20:4(5Z,8Z,11Z,14Z)-OH(16R)/18:3(9Z,12Z,15Z)); PC(20:4(5Z,8Z,11Z,14Z)-OH(16R)/18:4(6Z,9Z,12Z,15Z)); PC(20:4(5Z,8Z,11Z,14Z)-OH(16R)/20:0); PC(20:4(5Z,8Z,11Z,14Z)-OH(16R)/20:1(11Z)); PC(20:4(5Z,8Z,11Z,14Z)-OH(16R)/20:2(11Z,14Z)); PC(20:4(5Z,8Z,11Z,14Z)-OH(16R)/20:3(5Z,8Z,11Z)); PC(20:4(5Z,8Z,11Z,14Z)-OH(16R)/20:3(8Z,11Z,14Z)); PC(20:4(5Z,8Z,11Z,14Z)-OH(16R)/20:4(5Z,8Z,11Z,14Z)); PC(20:4(5Z,8Z,11Z,14Z)-OH(16R)/20:4(8Z,11Z,14Z,17Z)); PC(20:4(5Z,8Z,11Z,14Z)-OH(16R)/20:5(5Z,8Z,11Z,14Z,17Z)); PC(20:4(5Z,8Z,11Z,14Z)-OH(16R)/22:0); PC(20:4(5Z,8Z,11Z,14Z)-OH(16R)/22:1(13Z)); PC(20:4(5Z,8Z,11Z,14Z)-OH(16R)/22:2(13Z,16Z)); PC(20:4(5Z,8Z,11Z,14Z)-OH(16R)/22:3(10Z,13Z,16Z)); PC(20:4(5Z,8Z,11Z,14Z)-OH(16R)/22:4(7Z,10Z,13Z,16Z)); PC(20:4(5Z,8Z,11Z,14Z)-OH(16R)/22:5(4Z,7Z,10Z,13Z,16Z)); PC(20:4(5Z,8Z,11Z,14Z)-OH(16R)/22:5(7Z,10Z,13Z,16Z,19Z)); PC(20:4(5Z,8Z,11Z,14Z)-OH(16R)/22:6(4Z,7Z,10Z,13Z,16Z,19Z)); PC(20:4(5Z,8Z,11Z,14Z)-OH(16R)/24:0); PC(20:4(5Z,8Z,11Z,14Z)-OH(16R)/24:1(15Z)); PC(20:4(5Z,8Z,11Z,14Z)-OH(16R)/2:0); PC(20:4(5Z,8Z,11Z,14Z)-OH(16R)/DiMe(11,3)); PC(20:4(5Z,8Z,11Z,14Z)-OH(16R)/DiMe(11,5)); PC(20:4(5Z,8Z,11Z,14Z)-OH(16R)/DiMe(13,5)); PC(20:4(5Z,8Z,11Z,14Z)-OH(16R)/DiMe(9,3)); PC(20:4(5Z,8Z,11Z,14Z)-OH(16R)/DiMe(9,5)); PC(20:4(5Z,8Z,11Z,14Z)-OH(16R)/P-16:0); PC(20:4(5Z,8Z,11Z,14Z)-OH(16R)/P-18:0); PC(20:4(5Z,8Z,11Z,14Z)-OH(16R)/P-18:1(11Z)); PC(20:4(5Z,8Z,11Z,14Z)-OH(16R)/P-18:1(9Z)); PC(20:4(5Z,8Z,11Z,14Z)-OH(17)/14:0); PC(20:4(5Z,8Z,11Z,14Z)-OH(17)/14:1(9Z)); PC(20:4(5Z,8Z,11Z,14Z)-OH(17)/15:0); PC(20:4(5Z,8Z,11Z,14Z)-OH(17)/16:0); PC(20:4(5Z,8Z,11Z,14Z)-OH(17)/16:1(9Z)); PC(20:4(5Z,8Z,11Z,14Z)-OH(17)/17:0); PC(20:4(5Z,8Z,11Z,14Z)-OH(17)/18:0); PC(20:4(5Z,8Z,11Z,14Z)-OH(17)/18:1(11Z)); PC(20:4(5Z,8Z,11Z,14Z)-OH(17)/18:1(9Z)); PC(20:4(5Z,8Z,11Z,14Z)-OH(17)/18:2(9Z,12Z)); PC(20:4(5Z,8Z,11Z,14Z)-OH(17)/18:3(6Z,9Z,12Z)); PC(20:4(5Z,8Z,11Z,14Z)-OH(17)/18:3(9Z,12Z,15Z)); PC(20:4(5Z,8Z,11Z,14Z)-OH(17)/18:4(6Z,9Z,12Z,15Z)); PC(20:4(5Z,8Z,11Z,14Z)-OH(17)/20:0); PC(20:4(5Z,8Z,11Z,14Z)-OH(17)/20:1(11Z)); PC(20:4(5Z,8Z,11Z,14Z)-OH(17)/20:2(11Z,14Z)); PC(20:4(5Z,8Z,11Z,14Z)-OH(17)/20:3(5Z,8Z,11Z)); PC(20:4(5Z,8Z,11Z,14Z)-OH(17)/20:3(8Z,11Z,14Z)); PC(20:4(5Z,8Z,11Z,14Z)-OH(17)/20:4(5Z,8Z,11Z,14Z)); PC(20:4(5Z,8Z,11Z,14Z)-OH(17)/20:4(8Z,11Z,14Z,17Z)); PC(20:4(5Z,8Z,11Z,14Z)-OH(17)/20:5(5Z,8Z,11Z,14Z,17Z)); PC(20:4(5Z,8Z,11Z,14Z)-OH(17)/22:0); PC(20:4(5Z,8Z,11Z,14Z)-OH(17)/22:1(13Z)); PC(20:4(5Z,8Z,11Z,14Z)-OH(17)/22:2(13Z,16Z)); PC(20:4(5Z,8Z,11Z,14Z)-OH(17)/22:3(10Z,13Z,16Z)); PC(20:4(5Z,8Z,11Z,14Z)-OH(17)/22:4(7Z,10Z,13Z,16Z)); PC(20:4(5Z,8Z,11Z,14Z)-OH(17)/22:5(4Z,7Z,10Z,13Z,16Z)); PC(20:4(5Z,8Z,11Z,14Z)-OH(17)/22:5(7Z,10Z,13Z,16Z,19Z)); PC(20:4(5Z,8Z,11Z,14Z)-OH(17)/22:6(4Z,7Z,10Z,13Z,16Z,19Z)); PC(20:4(5Z,8Z,11Z,14Z)-OH(17)/24:0); PC(20:4(5Z,8Z,11Z,14Z)-OH(17)/24:1(15Z)); PC(20:4(5Z,8Z,11Z,14Z)-OH(17)/2:0); PC(20:4(5Z,8Z,11Z,14Z)-OH(17)/DiMe(11,3)); PC(20:4(5Z,8Z,11Z,14Z)-OH(17)/DiMe(11,5)); PC(20:4(5Z,8Z,11Z,14Z)-OH(17)/DiMe(13,5)); PC(20:4(5Z,8Z,11Z,14Z)-OH(17)/DiMe(9,3)); PC(20:4(5Z,8Z,11Z,14Z)-OH(17)/DiMe(9,5)); PC(20:4(5Z,8Z,11Z,14Z)-OH(17)/P-16:0); PC(20:4(5Z,8Z,11Z,14Z)-OH(17)/P-18:0); PC(20:4(5Z,8Z,11Z,14Z)-OH(17)/P-18:1(11Z)); PC(20:4(5Z,8Z,11Z,14Z)-OH(17)/P-18:1(9Z)); PC(20:4(5Z,8Z,11Z,14Z)-OH(18R)/14:0); PC(20:4(5Z,8Z,11Z,14Z)-OH(18R)/14:1(9Z)); PC(20:4(5Z,8Z,11Z,14Z)-OH(18R)/15:0)

Protein: Phosphatidylethanolamine-binding protein 4 (gene PEBP4, UniProt Q96S96, HMDBP07305, locus 8p21.3); also called PEBP-4, Protein cousin-of-RKIP 1, hPEBP4 (part 6 of 11)